One subsystem of Path2Models BMID000000140608, a genome-scale metabolic model of Streptococcus pyogenes serotype M4 (strain MGAS10750): 17 reactions and 15 genes.
The model assigns no subsystems; reactions are grouped by the KEGG pathway of their KEGG reaction, so a group may be only a fragment of its pathway. Arrows are two-way because the pipeline did not curate directions.

1. Acetyl-CoA:acetyl-CoA C-acetyltransferase, EC 2.3.1.16, 2.3.1.9
   CoA + acetoacetyl-CoA(4-) <=> 2 acetyl-CoA(4-)  (intracellular)
   Genes: MGAS10750_Spy0124 or MGAS10750_Spy0452 or MGAS10750_Spy1453

2. acetyl-CoA:oxaloacetate C-acetyltransferase (thioester-hydrolysing), EC 2.3.3.1, 2.3.3.3, 4.1.3.7
   H2O + acetyl-CoA(4-) + oxaloacetate <=> H(+) + CoA + citrate  (intracellular)
   Genes: MGAS10750_Spy1055 or MGAS10750_Spy1056 or MGAS10750_Spy1057

3. citrate hydro-lyase (cis-aconitate-forming), EC 4.2.1.3, 4.2.1.4
   H2O + cis-aconitate(3-) <=> citrate  (intracellular)

4. (3S)-3-carboxy-3-hydroxypropanoyl-CoA glyoxylate-lyase (acetyl-CoA-forming), EC 4.1.3.24
   acetyl-CoA(4-) + glyoxylate <=> (S)-malyl-CoA  (intracellular)

5. (S)-Malate:CoA ligase (ADP-forming), EC 6.2.1.9
   CoA + ATP + (S)-malate <=> (S)-malyl-CoA + ADP + phosphate  (intracellular)

6. L-Glutamate:ammonia ligase (ADP-forming), EC 6.3.1.2
   H(+) + L-glutamine zwitterion + ADP + phosphate <=> NH4(+) + ATP + L-glutamate  (intracellular)
   Genes: MGAS10750_Spy1654 or MetaCyc_GI3S_1722_MONOMER

7. glycine synthase, EC 1.4.4.2, 1.8.1.4, 2.1.2.10
   glycine + (6S)-5,6,7,8-tetrahydrofolate + NAD(+) <=> NADH(2-) + CO(2) + NH4(+) + (6R)-5,10-methylenetetrahydrofolate  (intracellular)
   Genes: MetaCyc_GI3S_962_MONOMER

8. Formate:NAD+ oxidoreductase, EC 1.2.1.2
   formate + NAD(+) <=> NADH(2-) + CO(2)  (intracellular)

9. (S)-malate:NAD+ oxidoreductase, EC 1.1.1.299, 1.1.1.37, 1.1.1.38
   H(+) + NADH(2-) + oxaloacetate <=> NAD(+) + (S)-malate  (intracellular)
   Genes: MetaCyc_GI3S_1077_MONOMER

10. 5,10-Methylenetetrahydrofolate:glycine hydroxymethyltransferase, EC 2.1.2.1
   (6R)-5,10-methylenetetrahydrofolate + H2O + glycine <=> L-serine + (6S)-5,6,7,8-tetrahydrofolate  (intracellular)
   Genes: MGAS10750_Spy1016 or MetaCyc_GI3S_1071_MONOMER

11. L-Serine:glyoxylate aminotransferase, EC 2.6.1.45
   L-serine + glyoxylate <=> glycine + 3-hydroxypyruvate  (intracellular)
   Genes: MGAS10750_Spy1016

12. D-Glycerate:NADP+ 2-oxidoreductase, EC 1.1.1.79, 1.1.1.81, 1.1.1.92
   H(+) + 3-hydroxypyruvate + NADPH <=> D-glycerate + NADP(+)  (intracellular)

13. ATP:(R)-glycerate 3-phosphotransferase, EC 2.7.1.31
   H(+) + 3-phospho-D-glycerate + ADP <=> D-glycerate + ATP  (intracellular)
   Genes: MGAS10750_Spy1675 or MetaCyc_GI3S_1750_MONOMER

14. 10-Formyltetrahydrofolate amidohydrolase, EC 3.5.1.10
   H2O + 10-formyltetrahydrofolate(2-) <=> H(+) + formate + (6S)-5,6,7,8-tetrahydrofolate  (intracellular)

15. 4-hydroxy-2-oxoglutarate glyoxylate-lyase (pyruvate-forming), EC 4.1.1.3, 4.1.2.14, 4.1.3.16
   pyruvate + glyoxylate <=> 4-hydroxy-2-oxoglutarate(2-)  (intracellular)
   Genes: MGAS10750_Spy0546

16. (3R)-3-Hydroxybutanoyl-CoA hydro-lyase, EC 1.1.1.36, 4.2.1.55
   H2O + crotonoyl-CoA(4-) <=> (R)-3-hydroxybutanoyl-CoA(4-)  (intracellular)

17. hydrogen-peroxide:hydrogen-peroxide oxidoreductase, EC 1.11.1.21, 1.11.1.6
   2 H2O + dioxygen <=> 2 hydrogen peroxide  (intracellular)

Subsystem: Glyoxylate and dicarboxylate metabolism